One subsystem of AGORA2 Enterococcus faecium TX1330, a genome-scale metabolic model of Enterococcus faecium TX1330, version 2.01: 5 reactions and 6 genes.

1. Alanyl Aminopeptidase (Cys-Gly), EC 3.4.11.1, 3.4.11.2, 3.4.11.23, 3.4.13.-, 3.4.13.18
   L-cysteinylglycine + H2O -> L-cysteine + Glycine  (cytosol)
   Genes: 525279.3.peg.1971 or 525279.3.peg.2338 or 525279.3.peg.2386

2. Gamma-Glutamylcysteine Synthetase, EC 6.3.2.2
   ATP + L-cysteine + L-glutamate -> ADP + gamma-L-Glutamyl-L-cysteine + H+ + phosphate  (cytosol)
   Genes: 525279.3.peg.1596

3. Glutathione Synthetase, EC 6.3.2.3
   ATP + gamma-L-Glutamyl-L-cysteine + Glycine -> ADP + Reduced glutathione + H+ + phosphate  (cytosol)
   Genes: 525279.3.peg.1596

4. Glutathione Peroxidase, EC 1.11.1.9
   2 Reduced glutathione + Hydrogen peroxide -> Oxidized glutathione + 2 H2O  (cytosol)
   Genes: 525279.3.peg.1132

5. glutathione disulfide reductase, EC 1.8.1.7
   2 Reduced glutathione + NADP+ <-> Oxidized glutathione + H+ + NADPH  (cytosol)
   Genes: 525279.3.peg.2243

Subsystem: Glutathione metabolism